iCH360 (elixir2026-project22/automatic_layout_following_our_rules): genome-scale metabolic model of Escherichia coli str. K-12 substr. MG1655
File e_coli_iCH360.layout.sbml in the GitHub repository elixir2026-project22/automatic_layout_following_our_rules.

The model has 349 reactions, 304 metabolites and 355 genes. Metabolites by compartment: cytosol 252, extracellular space 26, periplasm 26.
The model file names no subsystems; reactions are grouped by the subsystem or pathway that their identifiers have in BiGG, VMH, KEGG or MetaCyc, so a group may be only a fragment of its pathway.

Subsystems (reactions, genes):
- Cell Envelope Biosynthesis: 59, 7
- Transport, Outer Membrane Porin: 26, 5
- Exchange and demand reactions: 23, 0
- Transport, Inner Membrane: 23, 42
- Purine and Pyrimidine Biosynthesis: 22, 19
- Nucleotide Salvage Pathway: 20, 18
- Tyrosine, Tryptophan, and Phenylalanine Metabolism: 18, 21
- Valine, leucine, and isoleucine metabolism: 16, 17
- Arginine and proline metabolism: 13, 17
- Glycolysis / Gluconeogenesis: 12, 25
- Threonine and Lysine Metabolism: 12, 22
- Oxidative Phosphorylation: 10, 42
- Histidine metabolism: 10, 10
- Citric Acid Cycle: 9, 19
- Pentose phosphate pathway: 8, 10
- Anaplerotic Reactions: 7, 9
- Alternate Carbon Metabolism: 7, 10
- Cysteine Metabolism: 7, 12
- Pyruvate metabolism: 6, 14
- Inorganic Ion Transport and Metabolism: 6, 10
- Membrane Lipid Metabolism: 5, 9
- Glycine and Serine Metabolism: 5, 11
- Alanine and Aspartate Metabolism: 4, 12
- Folate Metabolism: 4, 6
- Methionine Metabolism: 4, 6
- Glutamate metabolism: 4, 7
- Cofactor and Prosthetic Group Biosynthesis: 2, 3
- C4 photosynthetic carbon assimilation cycle, NADP-ME type: 2, 0
- Reactions with no subsystem: 2, 3
- glycerol degradation I: 1, 0
- Butanoate metabolism: 1, 2
- Biomass and maintenance functions: 1, 3

Biomass reaction Equivalent Biomass from iML1515: 0.027788 Meso-2,6-Diaminoheptanedioate [cytosol] + 0.077824 (R)-3-Hydroxytetradecanoyl-[acyl-carrier protein] [cytosol] + 0.000576 3-Methyl-2-oxobutanoate [cytosol] + 0.094488 Acetyl-CoA [cytosol] + 0.583159 L-Alanine [cytosol] + 0.295792 L-Arginine [cytosol] + 0.241055 L-Asparagine [cytosol] + 0.243909 L-Aspartate [cytosol] + 76.2221 ATP [cytosol] + 0.160525 CTP [cytosol] + 0.092156 L-Cysteine [cytosol] + 0.026166 DATP [cytosol] + 0.027017 DCTP [cytosol] + 0.027017 DGTP [cytosol] + 0.002278 Dihydroxyacetone phosphate [cytosol] + 0.026166 DTTP [cytosol] + 0.094488 D-Fructose 6-phosphate [cytosol] + 0.002278 Fumarate [cytosol] + 0.357648 L-Glutamine [cytosol] + 0.19646 L-Glutamate [cytosol] + 0.612638 Glycine [cytosol] + 0.139028 Glycerol 3-phosphate [cytosol] + 0.215542 GTP [cytosol] + 70.3629 H2O [cytosol] + 0.207176 H+ [periplasm] + 0.150428 Cis-hexadec-9-enoyl-[acyl-carrier protein] (n-C16:1) [cytosol] + 0.094738 L-Histidine [cytosol] + 0.290529 L-Isoleucine [cytosol] + 0.450531 L-Leucine [cytosol] + 0.343161 L-Lysine [cytosol] + 0.153686 L-Methionine [cytosol] + 0.000576 5,10-Methylenetetrahydrofolate [cytosol] + 0.02881 Nicotinamide adenine dinucleotide phosphate - reduced [cytosol] + 0.014845 Ammonium [cytosol] + 0.127628 Palmitoyl-ACP (n-C16:0ACP) [cytosol] + 0.0667 Phosphoenolpyruvate [cytosol] + 0.185265 L-Phenylalanine [cytosol] + 0.221055 L-Proline [cytosol] + 0.002278 5-Phospho-alpha-D-ribose 1-diphosphate [cytosol] + 0.039804 D-Ribulose 5-phosphate [cytosol] + 0.35482 L-Serine [cytosol] + 0.004338 Sulfate [cytosol] + 0.253687 L-Threonine [cytosol] + 0.056843 L-Tryptophan [cytosol] + 0.137896 L-Tyrosine [cytosol] + 0.238592 UTP [cytosol] + 0.423162 L-Valine [cytosol] => 0.35588 Acyl carrier protein [cytosol] + 0.038912 Acetate [cytosol] + 76.0411 ADP [cytosol] + 0.002854 AMP [cytosol] + 0.027017 CDP [cytosol] + 0.142458 CO2 [cytosol] + 0.094488 Coenzyme A [cytosol] + 0.001338 Formate [cytosol] + 75.9683 H+ [cytosol] + 0.02881 Nicotinamide adenine dinucleotide phosphate [cytosol] + 75.8229 Phosphate [cytosol] + 1.05556 Diphosphate [cytosol] + 0.002278 Succinate [cytosol] + 0.000576 5,6,7,8-Tetrahydrofolate [cytosol] + 0.047244 UDP [cytosol] + 0.047244 UMP [cytosol]